(-)-maackiain biosynthesis in an organism or community that the file does not name
Subsystem of metaCycRxns (SysBioChalmers/RAVEN), a genome-scale metabolic model of an organism or community that the file does not name. It holds 6 reactions.

1. formononetin,NADPH:oxygen oxidoreductase (3'-hydroxylating) (RXN-3762), EC 1.14.14.88
   Formononetin + O2 + Red-NADPH-Hemoprotein-Reductases -> Calycosin + Flavin + H2O

2. rxn07559 (RXN-3763), EC 1.14.19.63
   Calycosin + O2 + Red-NADPH-Hemoprotein-Reductases -> Pseudobaptigenin + Flavin + 2 H2O

3. isoflavone,NADPH:oxygen oxidoreductase (2'-hydroxylating) (RXN-3765), EC 1.14.14.89
   Pseudobaptigenin + O2 + Red-NADPH-Hemoprotein-Reductases -> 2',7-Dihydroxy-4',5'-methylenedioxyisoflavone + Flavin + H2O

4. (-)-sophorol:NADP+ oxidoreductase (RXN-3766), EC 1.3.1.45
   2',7-Dihydroxy-4',5'-methylenedioxyisoflavone + NADPH + H+ -> (-)-Sophorol + NADP

5. (-)-maackiain:NADP+ 2'-oxidoreductase (RXN-3768), EC 1.1.1.348
   (-)-Sophorol + NADPH + H+ -> (3R)-3-(6-hydroxy-2H-1,3-benzodioxol-5-yl)-3,4-dihydro-2H-1-benzopyran-4,7-diol + NADP

6. RXN-13700, EC 4.2.1.139
   (3R)-3-(6-hydroxy-2H-1,3-benzodioxol-5-yl)-3,4-dihydro-2H-1-benzopyran-4,7-diol -> (-)-Maackiain + H2O